Pichia pastoris genome-scale metabolic model (EricAntonGarcia/AlgorithmsRPP): Propanoate metabolism
Organism: Komagataella pastoris
7 reactions and 4 genes.

1. 2-Hydroxybutyrate:NAD+ oxidoreductase (2HBO), EC 1.1.1.27
   nad+ + 2-hydroxybutyrate <=> h+ + Nicotinamide adenine dinucleotide - reduced + 2-oxobutanoate  (cytosol)

2. Acetoacetyl-CoA:acetate CoA-transferase (AACOAT), EC 6.2.1.16
   ATP + Coenzyme A + acetoacetate <=> diphosphate + AMP + acetoacetyl-coa  (mitochondria)

3. 2-methylisocitrate dehydratase (MICITDm), EC 4.2.1.99
   methylisocitrate <=> H2O + (z)-but-2-ene-1,2,3-tricarboxylate  (mitochondria)

4. methylisocitrate lyase (MCITL2m), EC 4.1.3.30
   methylisocitrate => pyruvate + succinate  (mitochondria)
   Genes: PAS_chr1-4_0338

5. 2-methylcitrate synthase (MCITSm), EC 2.3.3.5
   H2O + oxaloacetate + propanoyl-coa => h+ + Coenzyme A + 2-methylcitrate  (mitochondria)
   Genes: PAS_chr1-1_0475

6. 2-methylcitrate dehydratase (MCITD), EC 4.2.1.79
   2-methylcitrate => H2O + (z)-but-2-ene-1,2,3-tricarboxylate  (mitochondria)
   Genes: PAS_chr3_0510

7. propan-2-ol:NAD+ oxidoreductase (R10703), EC 1.1.1.-
   nad+ + propan-2-ol <=> h+ + Nicotinamide adenine dinucleotide - reduced + acetone  (cytosol)
   Genes: PAS_chr2-1_0313
   Rhea 41987; KEGG R10703
   Note: Included by getKEGGModelFromOrganism (without HMMs) Closed in the default model.